One subsystem of EMBL GEMs Clostridium termitidis CT1112, a genome-scale metabolic model of Clostridium termitidis CT1112: 23 reactions and 17 genes.
The model file names no subsystems; reactions are grouped by the subsystem or pathway that their identifiers have in BiGG, VMH, KEGG or MetaCyc, so a group may be only a fragment of its pathway.

1. D-alanine-D-alanine dipeptidase, EC 3.4.13.22
   D-Alanyl-D-alanine + H2O => 2 D-Alanine  (cytosol)
   Genes: WP_004630882.1

2. Murein D,D-endopeptidase (murein4px4px4p) (periplasm)
   H2O + Three disacharide linked murein units (tetrapeptide crosslinked tetrapeptide (A2pm->D-ala) & tetrapeptide corsslinked tetrapeptide (A2pm->D-ala)) (middle of chain) => Three disacharide linked murein units (tetrapeptide crosslinked tetrapeptide (A2pm->D-ala), one uncrosslinked tetrapaptide) (middle of chain)  (periplasm)

3. Murein lytic transglycosylase (murein4px4p4p) (periplasm)
   Three disacharide linked murein units (tetrapeptide crosslinked tetrapeptide (A2pm->D-ala), one uncrosslinked tetrapaptide) (middle of chain) => N-Acetyl-D-glucosamine(anhydrous)N-Acetylmuramyl-tetrapeptide + Two disacharide linked murein units, tetrapeptide corsslinked tetrapeptide (A2pm->D-ala) (middle of chain)  (periplasm)
   Genes: WP_004628060.1 or WP_086026996.1

4. N-Acetyl-D-glucosamine(anhydrous)N-Acetylmuramyl-tetrapeptide amidase (periplasm)
   N-Acetyl-D-glucosamine(anhydrous)N-Acetylmuramyl-tetrapeptide + H2O => L-alanine-D-glutamate-meso-2,6-diaminoheptanedioate-D-alanine + N-Acetyl-D-glucosamine(anhydrous)N-Acetylmuramic acid  (periplasm)
   Genes: WP_004629625.1

5. Tetrapeptide (LalaDgluMdapDala) transport via ABC system (periplasm)
   ATP [cytosol] + H2O [cytosol] + L-alanine-D-glutamate-meso-2,6-diaminoheptanedioate-D-alanine [periplasm] => L-alanine-D-glutamate-meso-2,6-diaminoheptanedioate-D-alanine [cytosol] + ADP [cytosol] + H+ [cytosol] + Phosphate [cytosol]
   Genes: (WP_004624033.1 and WP_004624201.1 and WP_004624468.1 and WP_004625360.1 and WP_004625368.1) or (WP_004624033.1 and WP_004624201.1 and WP_004625079.1 and WP_004625360.1 and WP_004625368.1) or (WP_004624033.1 and WP_004624468.1 and WP_004625360.1 and WP_004625368.1 and WP_004626774.1)

6. Tetrapeptide L,D-carboxypeptidase
   L-alanine-D-glutamate-meso-2,6-diaminoheptanedioate-D-alanine + H2O => L-alanine-D-glutamate-meso-2,6-diaminoheptanedioate + D-Alanine  (cytosol)

7. UDP-N-acetylmuramate:L-alanyl-gamma-D-glutamyl-meso-diaminopimelate ligase
   L-alanine-D-glutamate-meso-2,6-diaminoheptanedioate + ATP + UDP-N-acetylmuramate => ADP + H+ + Phosphate + UDP-N-acetylmuramoyl-L-alanyl-D-gamma-glutamyl-meso-2,6-diaminopimelate  (cytosol)

8. GlcNAc-anhMurNAc tetrapeptide transport in via proton symport (periplasm)
   N-Acetyl-D-glucosamine(anhydrous)N-Acetylmuramyl-tetrapeptide [periplasm] + H+ [periplasm] => N-Acetyl-D-glucosamine(anhydrous)N-Acetylmuramyl-tetrapeptide [cytosol] + H+ [cytosol]

9. N-Acetyl-D-glucosamine(anhydrous)N-Acetylmuramyl-tetrapeptide amidase
   N-Acetyl-D-glucosamine(anhydrous)N-Acetylmuramyl-tetrapeptide + H2O => L-alanine-D-glutamate-meso-2,6-diaminoheptanedioate-D-alanine + N-Acetyl-D-glucosamine(anhydrous)N-Acetylmuramic acid  (cytosol)
   Genes: WP_004629625.1

10. N-Acetyl-D-glucosamine(anhydrous)N-Acetylmuramyl beta -1,4-N-acetylglucosaminidase
   N-Acetyl-D-glucosamine(anhydrous)N-Acetylmuramic acid + H2O => N-Acetyl-D-glucosamine + 1,6-anhydrous-N-Acetylmuramate  (cytosol)
   Genes: WP_004625663.1

11. N-acetylglucosamine kinase, EC 2.7.1.59
   N-Acetyl-D-glucosamine + ATP => N-Acetyl-D-glucosamine 6-phosphate + ADP + H+  (cytosol)

12. 1,6-anhydrous-N-Acetylmuramate kinase
   1,6-anhydrous-N-Acetylmuramate + ATP + H2O => N-acetylmuramate 6-phosphate + ADP + H+  (cytosol)
   Genes: WP_004628704.1

13. N-Acetyl-D-glucosamine(anhydrous)N-Acetylmuramyl-tetrapeptide beta -1,4-N-acetylglucosaminidase
   N-Acetyl-D-glucosamine(anhydrous)N-Acetylmuramyl-tetrapeptide + H2O => N-Acetyl-D-glucosamine + 1,6-anhydrous-N-Acetylmuramyl-tetrapeptide  (cytosol)
   Genes: WP_004625663.1

14. Anhydrous-N-Acetylmuramyl-tetrapeptide amidase
   1,6-anhydrous-N-Acetylmuramyl-tetrapeptide + H2O => L-alanine-D-glutamate-meso-2,6-diaminoheptanedioate-D-alanine + 1,6-anhydrous-N-Acetylmuramate  (cytosol)
   Genes: WP_004629625.1

15. Murein D,D-endopeptidase (murein4px4p) (periplasm)
   H2O + Two disacharide linked murein units, tetrapeptide corsslinked tetrapeptide (A2pm->D-ala) (middle of chain) => Two linked disacharide tetrapeptide murein units (uncrosslinked, middle of chain)  (periplasm)

16. Murein lytic transglycosylase (murein4p4p) (periplasm)
   Two linked disacharide tetrapeptide murein units (uncrosslinked, middle of chain) => 2 N-Acetyl-D-glucosamine(anhydrous)N-Acetylmuramyl-tetrapeptide  (periplasm)
   Genes: WP_004628060.1 or WP_086026996.1

17. Murein L,D-endopeptidase (murein5px3p) (periplasm)
   H2O + Two disacharide linked murein units, pentapeptide corsslinked tripeptide (A2pm->A2pm) (middle of chain) => Two linked disacharide pentapeptide and tripeptide murein units (uncrosslinked, middle of chain)  (periplasm)
   Genes: WP_004624077.1 or WP_004625023.1 or WP_004627517.1 or WP_083909024.1

18. Murein lytic transglycosylase (murein4p3p) (periplasm)
   Two linked disacharide tetrapeptide and tripeptide murein units (uncrosslinked, middle of chain) => N-Acetyl-D-glucosamine(anhydrous)N-Acetylmuramyl-tripeptide + N-Acetyl-D-glucosamine(anhydrous)N-Acetylmuramyl-tetrapeptide  (periplasm)
   Genes: WP_004628060.1 or WP_086026996.1

19. GlcNAc-anhMurNAc tripeptide transport in via proton symport (periplasm)
   N-Acetyl-D-glucosamine(anhydrous)N-Acetylmuramyl-tripeptide [periplasm] + H+ [periplasm] => N-Acetyl-D-glucosamine(anhydrous)N-Acetylmuramyl-tripeptide [cytosol] + H+ [cytosol]

20. N-Acetyl-D-glucosamine(anhydrous)N-Acetylmuramyl-tripeptide amidase
   N-Acetyl-D-glucosamine(anhydrous)N-Acetylmuramyl-tripeptide + H2O => L-alanine-D-glutamate-meso-2,6-diaminoheptanedioate + N-Acetyl-D-glucosamine(anhydrous)N-Acetylmuramic acid  (cytosol)
   Genes: WP_004629625.1

21. N-Acetyl-D-glucosamine(anhydrous)N-Acetylmuramyl-tripeptide beta -1,4-N-acetylglucosaminidase
   N-Acetyl-D-glucosamine(anhydrous)N-Acetylmuramyl-tripeptide + H2O => N-Acetyl-D-glucosamine + 1,6-anhydrous-N-Acetylmuramyl-tripeptide  (cytosol)
   Genes: WP_004625663.1

22. Anhydrous-N-Acetylmuramyl-tripeptide amidase
   1,6-anhydrous-N-Acetylmuramyl-tripeptide + H2O => L-alanine-D-glutamate-meso-2,6-diaminoheptanedioate + 1,6-anhydrous-N-Acetylmuramate  (cytosol)
   Genes: WP_004629625.1

23. Murein lytic transglycosylase (murein3p3p) (periplasm)
   Two linked disacharide tripeptide murein units (uncrosslinked, middle of chain) => 2 N-Acetyl-D-glucosamine(anhydrous)N-Acetylmuramyl-tripeptide  (periplasm)
   Genes: WP_004628060.1 or WP_086026996.1

Genes: WP_004624033.1, WP_004624201.1, WP_004624468.1, WP_004625360.1, WP_004625368.1, WP_004625079.1, WP_004626774.1, WP_004629625.1, WP_004625663.1, WP_004630882.1, WP_004628704.1, WP_004624077.1, WP_004625023.1, WP_004627517.1, WP_083909024.1, WP_004628060.1, WP_086026996.1

Subsystem: Murein Recycling